One subsystem of Gut microbiome atlas model msp_0802, a genome-scale metabolic model of Bacteroidales bacterium H3 (metagenomic species pangenome msp_0802): 10 reactions.
The model file names no subsystems; reactions are grouped by the subsystem or pathway that their identifiers have in BiGG, VMH, KEGG or MetaCyc, so a group may be only a fragment of its pathway.

1. Testosterone:NAD+ oxidoreductase, EC 1.1.1.51, 1.1.1.63, 1.1.1.239
   NADH + H+ + Androstenedione -> NAD + Testosterone  (cytosol)

2. Testosterone:NADP+ 17-oxidoreductase, EC 1.1.1.51, 1.1.1.64
   NADPH + H+ + Androstenedione -> NADP + Testosterone  (cytosol)

3. Estradiol-17beta:NAD+ 17-oxidoreductase, EC 1.1.1.51, 1.1.1.62
   NADH + H+ + Estrone -> NAD + Estradiol  (cytosol)

4. Estradiol-17beta:NADP+ 17-oxidoreductase, EC 1.1.1.51, 1.1.1.62
   NADPH + H+ + Estrone -> NADP + Estradiol  (cytosol)

5. Androst-5-ene-3beta,17beta-diol:NAD+ oxidoreductase, EC 1.1.1.51
   NADH + H+ + DHA -> NAD + Androstenediol  (cytosol)

6. Androst-5-ene-3beta,17beta-diol:NADP+ oxidoreductase, EC 1.1.1.51
   NADPH + H+ + DHA -> NADP + Androstenediol  (cytosol)

7. Cortolone:NAD+ oxidoreductase, EC 1.1.1.53
   NADH + H+ + Urocortisone -> NAD + Cortolone  (cytosol)

8. Cortol:NAD+ oxidoreductase, EC 1.1.1.53
   NADH + H+ + Urocortisol -> NAD + Cortol  (cytosol)

9. 3alpha,20alpha,21-Trihydroxy-5beta-pregnane-11-one:NAD+, EC 1.1.1.53
   NADH + H+ + 5beta-Pregnane-3alpha,21-diol-11,20-dione -> NAD + 3alpha,20alpha,21-Trihydroxy-5beta-pregnane-11-one  (cytosol)

10. Pregnanediol:NAD+ oxidoreductase, EC 1.1.1.53
   NADH + H+ + 3alpha-Hydroxy-5beta-pregnane-20-one -> NAD + Diol  (cytosol)

Subsystem: Steroid hormone biosynthesis